Lactobacillus rhamnosus strain Lrh3 (Tjmoutinho/Lactobacillus): genome-scale metabolic model of Lacticaseibacillus rhamnosus
File 47715.157.xml in the GitHub repository Tjmoutinho/Lactobacillus.

The model has 1122 reactions, 1169 metabolites and 670 genes. Metabolites by compartment: cytosol 1064, extracellular 105.
The model file names no subsystems; reactions are grouped by the subsystem or pathway that their identifiers have in BiGG, VMH, KEGG or MetaCyc, so a group may be only a fragment of its pathway.

Subsystems (reactions, genes):
- Reactions with no subsystem: 299, 243
- Transport: 112, 122
- Exchange and demand reactions: 106, 0
- Purine metabolism: 52, 43
- Pyrimidine metabolism: 45, 41
- Glycolysis / Gluconeogenesis: 23, 32
- Glycine, serine and threonine metabolism: 21, 24
- Pentose phosphate pathway: 18, 25
- Galactose metabolism: 16, 23
- Pentose and glucuronate interconversions: 16, 16
- Histidine metabolism: 15, 17
- Amino sugar and nucleotide sugar metabolism: 15, 18
- Porphyrin and chlorophyll metabolism: 14, 3
- Starch and sucrose metabolism: 12, 16
- Arginine and proline metabolism: 12, 8
- Alanine, aspartate and glutamate metabolism: 12, 16
- Fatty acid biosynthesis: 12, 5
- One carbon pool by folate: 11, 9
- Cysteine and methionine metabolism: 10, 14
- Pantothenate and CoA biosynthesis: 10, 9
- Glycerophospholipid metabolism: 10, 10
- Pyruvate metabolism: 10, 24
- Nicotinate and nicotinamide metabolism: 10, 11
- Terpenoid backbone biosynthesis: 9, 10
- Streptomycin biosynthesis: 8, 8
- Lysine biosynthesis: 8, 6
- Propanoate metabolism: 8, 13
- Fructose and mannose metabolism: 8, 14
- Glyoxylate and dicarboxylate metabolism: 8, 9
- Peptidoglycan biosynthesis: 7, 6
- Thiamine metabolism: 7, 9
- Naphthalene degradation: 7, 3
- Ubiquinone and other terpenoid-quinone biosynthesis: 7, 6
- Primary bile acid biosynthesis: 6, 2
- Vitamin B6 metabolism: 6, 6
- Phenylalanine, tyrosine and tryptophan biosynthesis: 6, 7
- Fatty acid elongation: 6, 1
- Inositol phosphate metabolism: 6, 6
- Anthocyanin biosynthesis: 6, 1
- Glutathione metabolism: 5, 8
- Sphingolipid metabolism: 4, 3
- Atrazine degradation: 4, 2
- Retinol metabolism: 4, 3
- Valine, leucine and isoleucine degradation: 4, 2
- Folate biosynthesis: 4, 2
- Tryptophan metabolism: 4, 4
- Methane metabolism: 3, 8
- Phenylalanine metabolism: 3, 6
- Citrate cycle (TCA cycle): 3, 3
- Glycerolipid metabolism: 3, 6
- Ascorbate and aldarate metabolism: 3, 4
- Taurine and hypotaurine metabolism: 3, 4
- Geraniol degradation: 3, 1
- Riboflavin metabolism: 3, 2
- Carbon fixation in photosynthetic organisms: 3, 4
- Chloroalkane and chloroalkene degradation: 3, 3
- Drug metabolism - cytochrome P450: 3, 2
- Butanoate metabolism: 3, 3
- D-Glutamine and D-glutamate metabolism: 3, 3
- Limonene and pinene degradation: 2, 1
- glycerol-3-phosphate to cytochrome bo oxidase electron transfer: 2, 1
- beta-Alanine metabolism: 2, 3
- Fatty Acid Degradation: 2, 3
- Steroid biosynthesis: 2, 1
- Arachidonic acid metabolism: 2, 1
- Ether lipid metabolism: 2, 1
- Polycyclic aromatic hydrocarbon degradation: 2, 1
- Lysine degradation: 2, 1
- D-Alanine metabolism: 2, 2
- Carotenoid biosynthesis: 2, 2
- Glycosphingolipid biosynthesis - ganglio series: 2, 2
- Benzoate degradation: 2, 1
- long-chain fatty acid activation: 2, 1
- Drug metabolism - other enzymes: 2, 3
- Tyrosine metabolism: 2, 4
- superpathway of chorismate metabolism: 2, 0
- glycine betaine biosynthesis IV (from glycine): 2, 0
- S-adenosyl-L-methionine cycle I: 1, 1
- superpathway of purines degradation in plants: 1, 1
- superpathway of (Kdo)2-lipid A biosynthesis: 1, 1
- (aminomethyl)phosphonate degradation: 1, 1
- Phosphonate and phosphinate metabolism: 1, 1
- 2-deoxy-D-glucose 6-phosphate degradation: 1, 1
- pyruvate fermentation to opines: 1, 1
- fructan biosynthesis: 1, 4
- glycerol degradation I: 1, 2
- citrate lyase activation: 1, 1
- Clavulanic acid biosynthesis: 1, 1
- Aminobenzoate degradation: 1, 1
- Synthesis and degradation of ketone bodies: 1, 1
- Lipoic acid metabolism: 1, 1
- succinoglycan biosynthesis: 1, 2
- Selenocompound metabolism: 1, 2
- Flavone and flavonol biosynthesis: 1, 1
- rubber biosynthesis: 1, 1
- Nitrogen metabolism: 1, 1
- sophoraflavanone G biosynthesis: 1, 1
- glycerol degradation V: 1, 3
- heterolactic fermentation: 1, 2
- ATP biosynthesis: 1, 5
- Lipopolysaccharide biosynthesis: 1, 1
- superpathway of methylglyoxal degradation: 1, 2
- aerobic respiration I (cytochrome c): 1, 1
- dibenzothiophene desulfurization: 1, 1
- lactose degradation II: 1, 1
- Cyanoamino acid metabolism: 1, 1
- ophiobolin F biosynthesis: 1, 3
- Metabolism of xenobiotics by cytochrome P450: 1, 2
- vicianin bioactivation: 1, 1
- L-lysine biosynthesis V: 1, 1
- superpathway of cytosolic glycolysis (plants), pyruvate dehydrogenase and TCA cycle: 1, 2
- Styrene degradation: 1, 1
- C5-Branched dibasic acid metabolism: 1, 1
- sedoheptulose bisphosphate bypass: 1, 2
- pentose phosphate pathway (oxidative branch) I: 1, 1
- 2'-deoxymugineic acid phytosiderophore biosynthesis: 1, 1
- superpathway of pentose and pentitol degradation: 1, 1
- poly(ribitol phosphate) wall teichoic acid biosynthesis I (B. subtilis): 1, 0
- L-isoleucine degradation I: 1, 0
- enterobacterial common antigen biosynthesis: 1, 0
- L-leucine degradation I: 1, 0

Biomass reaction GramPositiveBiomass auto biomass: 41.2914 ATP + 0.00793966 NAD + 0.00793966 NADP + 0.00793966 CoA + 0.00793966 FAD + 0.00793966 Pyridoxal phosphate + 0.00793966 S-Adenosyl-L-methionine + 0.261005 L-Glutamate + 0.00793966 Heme + 0.00793966 Mn2+ + 0.409331 Glycine + 0.00793966 Zn2+ + 0.267561 L-Alanine + 0.0424026 GTP + 0.323695 L-Lysine + 0.148326 L-Aspartate + 0.00793966 GSH + 0.00793966 Sulfate + 0.193398 L-Arginine + 0.0261242 CTP + 0.261005 L-Glutamine + 0.216753 L-Serine + 0.00793966 TPP + 0.00793966 Cu2+ + 0.113498 L-Methionine + 0.0282247 UTP + 0.00793966 Ca2+ + 0.0544956 L-Tryptophan + 0.176189 L-Phenylalanine + 41.257 H+ + 0.11104 L-Tyrosine + 0.056954 L-Cysteine + 0.00793966 Tetrahydrofolate + 0.00793966 Cl- + 0.34746 L-Leucine + 0.0143132 dATP + 0.00793966 Putrescine + 0.0819482 L-Histidine + 0.161028 L-Proline + 0.148326 L-Asparagine + 0.00793966 Co2+ + 0.307716 L-Valine + 0.186842 L-Threonine + 0.00793966 Calomide + 0.00793966 10-Formyltetrahydrofolate + 0.00793966 K+ + 0.00793966 Riboflavin + 0.012561 dGTP + 0.00793966 Mg + 0.00793966 Spermidine + 0.270429 L-Isoleucine + 0.00793966 5-Methyltetrahydrofolate + 0.012561 dCTP + 0.0143132 TTP + 0.00793966 Siroheme + 0.00180606 Bactoprenyl diphosphate + 0.00793966 Fe2+ + 0.00793966 fe3 + 0.00180606 tcam + 0.00793966 ACP + 0.00793966 2-Demethylmenaquinone 8 + 0.00793966 Menaquinone 8 + 0.00858713 phosphatidylethanolamine dioctadecanoyl + 0.00858713 Phosphatidylglycerol dioctadecanoyl + 0.00793966 Ubiquinone-8 + 0.00180606 Peptidoglycan polymer (n subunits) + 0.00180606 glycerol teichoic acid (n=45), linked, unsubstituted + 0.00180606 glycerol teichoic acid (n=45), linked, D-ala substituted + 0.00180606 glycerol teichoic acid (n=45), linked, glucose substituted + 0.00858713 Diisoheptadecanoylphosphatidylethanolamine + 0.00858713 Dianteisoheptadecanoylphosphatidylethanolamine + 0.00858713 Diisoheptadecanoylphosphatidylglycerol + 0.00858713 Dianteisoheptadecanoylphosphatidylglycerol + 0.00180606 Stearoyllipoteichoic acid (n=24), linked, unsubstituted + 0.00180606 Isoheptadecanoyllipoteichoic acid (n=24), linked, unsubstituted + 0.00180606 Anteisoheptadecanoyllipoteichoic acid (n=24), linked, unsubstituted + 0.00180606 Stearoyllipoteichoic acid (n=24), linked, glucose substituted + 0.00180606 Isoheptadecanoyllipoteichoic acid (n=24), linked, glucose substituted + 0.00180606 Anteisoheptadecanoyllipoteichoic acid (n=24), linked, glucose substituted + 0.00180606 Stearoyllipoteichoic acid (n=24), linked, N-acetyl-D-glucosamine + 0.00180606 Isoheptadecanoyllipoteichoic acid (n=24), linked, N-acetyl-D-glucosamine + 0.00180606 Anteisoheptadecanoyllipoteichoic acid (n=24), linked, N-acetyl-D-glucosamine + 0.00180606 Stearoyllipoteichoic acid (n=24), linked, D-alanine substituted + 0.00180606 Isoheptadecanoyllipoteichoic acid (n=24), linked, D-alanine substituted + 0.00180606 Anteisoheptadecanoyllipoteichoic acid (n=24), linked, D-alanine substituted + 0.00858713 Stearoylcardiolipin (B. subtilis) + 0.00858713 Isoheptadecanoylcardiolipin (B. subtilis) + 0.00858713 Anteisoheptadecanoylcardiolipin (B. subtilis) + Protein biosynthesis + DNA replication + RNA transcription => 45.354 H2O + 41.257 ADP + 41.2491 Phosphate + 0.184895 PPi + 0.00793966 Dimethylbenzimidazole + 0.00793966 Cobinamide + Biomass + 0.00793966 apo-ACP + 0.00722423 Peptidoglycan polymer (n-1 subunits)